bsub (cdanielmachado/carveme): Propanoate metabolism
Organism: Bacillus subtilis subsp. subtilis str. 168
3 reactions and 3 genes.
The model file names no subsystems; reactions are grouped by the subsystem or pathway that their identifiers have in BiGG, VMH, KEGG or MetaCyc, so a group may be only a fragment of its pathway.

- ATP + CoA + Propionate (n-C3:0) → AMP + Propanoyl-CoA + Diphosphate in the cytosol. Acetyl-CoA synthase (propionate) (EC 6.2.1.17), encoded by acsA [BSU29680].
- ATP + Bicarbonate + Propanoyl-CoA → ADP + H+ + (S)-Methylmalonyl-CoA + Phosphate in the cytosol. Propionyl-CoA carboxylase (EC 6.4.1.3), encoded by ldeE [BSU18210] or yqjD [BSU23920].
- CoA + (S)-Methylmalonate semialdehyde + NAD+ → CO2 + NADH + Propanoyl-CoA in the cytosol. (S)-Methylmalonate semialdehyde:NAD+ oxidoreductase (CoA-propanoylating) (EC 1.2.1.27), no gene assigned.